BiGGr 562_45680: Nucleotide Metabolism
Organism: Escherichia coli (genome 562.45680)
9 reactions and 9 genes.
The model file names no subsystems; reactions are grouped by the subsystem or pathway that their identifiers have in BiGG, VMH, KEGG or MetaCyc, so a group may be only a fragment of its pathway.

1. cytidine kinase (GTP) (CYTDK2_1)
   cytidine + GTP(4-) → cytidine 5'-monophosphate(2-) + GDP(3-) + hydron  (cytosol)
   Genes: GJBCPOIP_03154
   Rhea 28162

2. deoxyuridine phosphorylase (DURIPP_1)
   2'-deoxyuridine + hydrogenphosphate ⇌ 2-deoxy-alpha-D-ribose 1-phosphate(2-) + uracil  (cytosol)
   Genes: GJBCPOIP_00733 or GJBCPOIP_00731
   Rhea 22824

3. purine-nucleoside phosphorylase (Deoxyadenosine) (PUNP2_1)
   2'-deoxyadenosine + hydrogenphosphate ⇌ 2-deoxy-alpha-D-ribose 1-phosphate(2-) + adenine  (cytosol)
   Genes: GJBCPOIP_00731
   Rhea 27742

4. uridine kinase (ATP:Uridine) (URIK1_1)
   ATP(4-) + uridine → ADP(3-) + hydron + uridine 5'-monophosphate(2-)  (cytosol)
   Genes: GJBCPOIP_03154
   Rhea 16825

5. Nucleoside triphosphate pyrophosphorylase (gtp) (NTPP2_1)
   GTP(4-) + water → guanosine 5'-monophosphate(2-) + hydron + diphosphate(3-)  (cytosol)
   Genes: GJBCPOIP_00618 or GJBCPOIP_02378
   Rhea 29391

6. ADPribose diphosphatase (ADPRDP_1)
   ADP-D-ribose(2-) + water → adenosine 5'-monophosphate(2-) + 2 hydron + D-ribofuranose 5-phosphate(2-)  (cytosol)
   Genes: GJBCPOIP_01751 or GJBCPOIP_02087
   Rhea 10412

7. Nucleoside triphosphate pyrophosphorylase (itp) (NTPP9_1)
   water + ITP(4-) → hydron + IMP(2-) + diphosphate(3-)  (cytosol)
   Genes: GJBCPOIP_02178
   Rhea 29399

8. Nucleoside triphosphate pyrophosphorylase (xtp) (NTPP11_1)
   water + XTP(4-) → hydron + diphosphate(3-) + 5'-xanthylate(2-)  (cytosol)
   Genes: GJBCPOIP_02178
   Rhea 28610

9. pyridoxamine kinase (ATPX5P)
   ATP(4-) + pyridoxaminium(1+) → ADP(3-) + hydron + pyridoxamine 5'-phosphate(1-)  (cytosol)
   Genes: GJBCPOIP_02763
   Rhea 25104